One subsystem of AGORA2 Bacteroides fragilis CL05T12C13, a genome-scale metabolic model of Bacteroides fragilis CL05T12C13, version 2.01: 31 reactions and 48 genes.

reaction | equation | compartment | EC | gene rule | PMID
alpha-D-Hexose 1-phosphate 1,6-phosphomutase | alpha-D-Hexose 1-phosphate <-> alpha-D-Hexose 6-phosphate | cytosol | - | HMPREF1080_RS02860 or WP_005802228.1 | -
alcohol dehydrogenase (ethanol) | Ethanol + NAD+ <-> Acetaldehyde + H+ + NADH | cytosol | 1.1.1.1, 1.1.1.71 | (HMPREF1080_RS14820 or WP_005788268.1 or HMPREF1080_RS14825 or WP_005800851.1) or (HMPREF1080_RS14820 or WP_005788268.1 or HMPREF1080_RS14825 or WP_005800851.1) | -
Aldehyde Dehydrogenase (Acetaldehyde, NAD) | Acetaldehyde + H2O + NAD+ -> Acetate + 2 H+ + NADH | cytosol | 1.2.1.3, 1.2.1.5 | WP_029327285.1 | -
Acetyl Coenzyme A Synthetase | Acetate + ATP + CoA -> Acetyl-CoA + AMP + Diphosphate | cytosol | 6.2.1.1 | - | -
pyruvate dehydrogenase (dihydrolipoamide) reversible | S-Acetyldihydrolipoamide + CoA <-> Acetyl-CoA + dihydrolipoamide | cytosol | 2.3.1.12 | HMPREF1080_RS13745 | -
pyruvate dehydrogenase (dihydrolipoamide dehydrogenase) | dihydrolipoamide + NAD+ -> H+ + lipoamide + NADH | cytosol | 1.8.1.4 | (HMPREF1080_RS20870 or WP_005786461.1) or HMPREF1080_RS13755 or HMPREF1080_RS14325 | -
aldehyde dehydrogenase D glyceraldehyde NAD | D-Glyceraldehyde + H2O + NAD+ -> D-glycerate + 2 H+ + NADH | cytosol | - | WP_029327285.1 | -
Enolase | D-Glycerate 2-phosphate <-> H2O + Phosphoenolpyruvate | cytosol | 4.2.1.11 | 997881.3.1165_3.peg | -
Pyruvate Kinase | ADP + H+ + Phosphoenolpyruvate -> ATP + Pyruvate | cytosol | 2.7.1.40 | 997881.3.3859_36.peg | -
Pyruvate,phosphate dikinase. | ATP + phosphate + Pyruvate -> AMP + H+ + Phosphoenolpyruvate + Diphosphate | cytosol | 2.7.9.1 | WP_005803715.1 or HMPREF1080_RS01620 | -
phosphoenolpyruvate synthase | ATP + H2O + Pyruvate -> AMP + 2 H+ + Phosphoenolpyruvate + phosphate | cytosol | 2.7.9.2 | WP_005802429.1 or HMPREF1080_RS07605 | -
fructose-1-phosphate kinase | ATP + D-Fructose 1-phosphate -> ADP + D-Fructose 1,6-bisphosphate + H+ | cytosol | 2.7.1.56 | WP_005800633.1 or HMPREF1080_RS13640 | -
Fructose-Bisphosphate Aldolase | D-Fructose 1,6-bisphosphate <-> Dihydroxyacetone phosphate + Glyceraldehyde 3-phosphate | cytosol | 4.1.2.13 | 997881.3.2455_5.peg or 997881.3.2507_4.peg | -
Triose-Phosphate Isomerase | Dihydroxyacetone phosphate <-> Glyceraldehyde 3-phosphate | cytosol | 5.3.1.1 | 997881.3.3909_45.peg | -
Glyceraldehyde-3-Phosphate Dehydrogenase | Glyceraldehyde 3-phosphate + NAD+ + phosphate <-> 3-Phospho-D-glyceroyl phosphate + H+ + NADH | cytosol | 1.2.1.12, 1.2.1.59 | - | -
Diphosphoglyceromutase | 3-Phospho-D-glyceroyl phosphate <-> 2,3-bisphosphonato-D-glycerate(5-) + H+ | cytosol | 5.4.2.4 | HMPREF1080_RS03230 | -
Phosphoglycerate Kinase | 3-Phospho-D-glycerate + ATP <-> 3-Phospho-D-glyceroyl phosphate + ADP | cytosol | 2.7.2.3 | 997881.3.2488_30.peg | -
Fructose-Bisphosphatase | D-Fructose 1,6-bisphosphate + H2O -> D-Fructose 6-phosphate + phosphate | cytosol | 3.1.3.11 | 997881.3.1926_9.peg | -
beta-D-Glucose 6-phosphate ketol-isomerase | beta-D-glucose 6-phosphate <-> D-Fructose 6-phosphate | cytosol | 5.3.1.9 | HMPREF1080_RS02850 or WP_005790898.1 | -
Phosphofructokinase | ATP + D-Fructose 6-phosphate -> ADP + D-Fructose 1,6-bisphosphate + H+ | cytosol | 2.7.1.11 | 997881.3.233_22.peg or 997881.3.3122_22.peg | -
Pyrophosphate--fructose 6-phosphate 1-phosphotransferase, beta subunit (EC 2.7.1.90) | D-Fructose 6-phosphate + Diphosphate -> D-Fructose 1,6-bisphosphate + H+ + phosphate | cytosol | 2.7.1.90 | 997881.3.2670_26.peg | -
Glucose-6-Phosphate Isomerase | D-Glucose 6-phosphate <-> D-Fructose 6-phosphate | cytosol | 5.3.1.9 | 997881.3.4051_27.peg | -
aldose 1-epimerase (glucose), reversible | beta D-glucose <-> D-glucose | cytosol | 5.1.3.3 | HMPREF1080_RS19615 or HMPREF1080_RS04105 or HMPREF1080_RS13630 | -
Hexokinase (D-Glucose:ATP) | ATP + D-glucose -> ADP + D-Glucose 6-phosphate + H+ | cytosol | 2.7.1.1, 2.7.1.2 | (HMPREF1080_RS18755 or WP_005784451.1) or (HMPREF1080_RS06745 or WP_005803648.1) | -
alpha-D-Glucose 6-phosphate ketol-isomerase | D-Glucose 6-phosphate <-> beta-D-glucose 6-phosphate | cytosol | 5.3.1.9 | WP_005790898.1 or HMPREF1080_RS02850 | -
phosphoglucomutase | beta D-Glucose 1-phosphate <-> beta-D-glucose 6-phosphate | cytosol | 5.4.2.2 | (HMPREF1080_RS02860 or WP_005802228.1) or (HMPREF1080_RS02860 or WP_005802228.1) | -
Phosphoglucomutase | D-Glucose 1-phosphate <-> D-Glucose 6-phosphate | cytosol | 5.4.2.2, 5.4.2.5, 5.4.2.8 | (WP_005791020.1 or WP_005786230.1) or (WP_005802228.1 or HMPREF1080_RS02860) | -
ATPD-glucose 6-phosphotransferase | ATP + beta D-glucose -> ADP + beta-D-glucose 6-phosphate + H+ | cytosol | 2.7.1.1 | (WP_005784451.1 or HMPREF1080_RS18755) or (HMPREF1080_RS06745 or WP_005803648.1) | -
3-Phospho-D-erythronate hydro-lyase | 3-Phospho-D-erythronate <-> H2O + Phosphoenol-4-deoxy-3-tetrulosonate | cytosol | - | WP_005800922.1 or HMPREF1080_RS15100 | -
Phosphofructokinase | ATP + D-Tagatose 6-phosphate -> ADP + H+ + D-Tagatose 1,6-biphosphate | cytosol | 2.7.1.11 | (HMPREF1080_RS07105 or WP_005790668.1 or HMPREF1080_RS20170 or WP_005779516.1) or (WP_005800633.1 or HMPREF1080_RS13640) | -
Phosphoglycerate Mutase | D-Glycerate 2-phosphate <-> 3-Phospho-D-glycerate | cytosol | 5.4.2.1, 5.4.2.11, 5.4.2.12 | 997881.3.2506_33.peg | -

Genes: HMPREF1080_RS02860, WP_005802228.1, HMPREF1080_RS14820, WP_005788268.1, HMPREF1080_RS14825, WP_005800851.1, WP_029327285.1, HMPREF1080_RS03230, 997881.3.1165_3.peg, 997881.3.2455_5.peg, 997881.3.2507_4.peg, 997881.3.1926_9.peg, WP_005800633.1, HMPREF1080_RS13640, WP_005790898.1, HMPREF1080_RS02850, HMPREF1080_RS19615, HMPREF1080_RS04105, HMPREF1080_RS13630, HMPREF1080_RS18755, WP_005784451.1, HMPREF1080_RS06745, WP_005803648.1, HMPREF1080_RS13745, HMPREF1080_RS20870, WP_005786461.1, HMPREF1080_RS13755, HMPREF1080_RS14325, WP_005800922.1, HMPREF1080_RS15100, 997881.3.233_22.peg, 997881.3.3122_22.peg, 997881.3.2670_26.peg, HMPREF1080_RS07105, WP_005790668.1, HMPREF1080_RS20170, WP_005779516.1, 997881.3.4051_27.peg, 997881.3.2488_30.peg, 997881.3.2506_33.peg, WP_005791020.1, WP_005786230.1, WP_005803715.1, HMPREF1080_RS01620, WP_005802429.1, HMPREF1080_RS07605, 997881.3.3859_36.peg, 997881.3.3909_45.peg

Subsystem: Glycolysis/gluconeogenesis